Valine, leucine and isoleucine degradation in Sphingomonas sp.
Subsystem of Sphingomonas_sp__MAG_02__testmultiplegenomes_RAST_fbamodel_SEED_model (TheMEMOLab/SalmonMicrobialGenomeAtlas_SMGA), a genome-scale metabolic model of Sphingomonas sp.. It holds 20 reactions and 20 genes.
The model file names no subsystems; reactions are grouped by the subsystem or pathway that their identifiers have in BiGG, VMH, KEGG or MetaCyc, so a group may be only a fragment of its pathway.

1. Methylmalonyl CoA CoA carbonylmutase (rxn00602_c0), EC 5.4.99.2
   Succinyl-CoA -> L-methylmalonyl-CoA  (cytosol_0)
   Genes: Sphingomonas_sp._MAG_02__testmultiplegenomes.RAST.CDS.3645

2. Methylmalonyl CoA epimerase (rxn01996_c0), EC 5.1.99.1
   L-methylmalonyl-CoA <-> D-methylmalonyl-CoA  (cytosol_0)
   Genes: Sphingomonas_sp._MAG_02__testmultiplegenomes.RAST.CDS.3644

3. Propanoyl-CoA:carbon-dioxide ligase (ADP-forming) (rxn01355_c0), EC 6.4.1.3
   ATP + Propionyl-CoA + H2CO3 -> ADP + Phosphate + H+ + D-methylmalonyl-CoA  (cytosol_0)
   Genes: (Sphingomonas_sp._MAG_02__testmultiplegenomes.RAST.CDS.3201 or Sphingomonas_sp._MAG_02__testmultiplegenomes.RAST.CDS.3641) or (Sphingomonas_sp._MAG_02__testmultiplegenomes.RAST.CDS.1403 or Sphingomonas_sp._MAG_02__testmultiplegenomes.RAST.CDS.532)

4. (2S,3S)-3-hydroxy-2-methylbutanoyl-CoA:NAD+ oxidoreductase (rxn02933_c0), EC 1.1.1.178, 1.1.1.35
   NAD + 2-methyl-3-hydroxy-butyryl-CoA <-> NADH + H+ + 2-Methylacetoacetyl-CoA  (cytosol_0)
   Genes: Sphingomonas_sp._MAG_02__testmultiplegenomes.RAST.CDS.787

5. acetyl CoA propanoyl CoA 2 C acetyltransferase (rxn00676_c0), EC 2.3.1.16, 2.3.1.9
   Acetyl-CoA + Propionyl-CoA <-> CoA + 2-Methylacetoacetyl-CoA  (cytosol_0)
   Genes: (Sphingomonas_sp._MAG_02__testmultiplegenomes.RAST.CDS.569 or Sphingomonas_sp._MAG_02__testmultiplegenomes.RAST.CDS.2262) or Sphingomonas_sp._MAG_02__testmultiplegenomes.RAST.CDS.3752

6. 2 methylpropanoyl CoA enzyme N6 dihydrolipoyllysine S 2 methylpropanoyltransferase (rxn01925_c0), EC 2.3.1.168
   Dihydrolipoamide + Isobutyryl-CoA <-> CoA + S-(2-Methylpropionyl)-dihydrolipoamide  (cytosol_0)
   Genes: Sphingomonas_sp._MAG_02__testmultiplegenomes.RAST.CDS.2838

7. rxn07431 (rxn07431_c0), EC 1.2.4.4
   Lipoamide + 2-Methyl-1-hydroxypropyl-TPP <-> TPP + S-(2-Methylpropionyl)-dihydrolipoamide  (cytosol_0)
   Genes: Sphingomonas_sp._MAG_02__testmultiplegenomes.RAST.CDS.2837 and Sphingomonas_sp._MAG_02__testmultiplegenomes.RAST.CDS.254

8. rxn07434 (rxn07434_c0), EC 1.2.4.4
   TPP + H+ + 3MOP -> CO2 + 2-Methyl-1-hydroxybutyl-TPP  (cytosol_0)
   Genes: Sphingomonas_sp._MAG_02__testmultiplegenomes.RAST.CDS.254 and Sphingomonas_sp._MAG_02__testmultiplegenomes.RAST.CDS.2837

9. rxn07430 (rxn07430_c0), EC 1.2.4.4
   TPP + H+ + 3-Methyl-2-oxobutanoate -> CO2 + 2-Methyl-1-hydroxypropyl-TPP  (cytosol_0)
   Genes: Sphingomonas_sp._MAG_02__testmultiplegenomes.RAST.CDS.254 and Sphingomonas_sp._MAG_02__testmultiplegenomes.RAST.CDS.2837

10. rxn07432 (rxn07432_c0), EC 1.2.4.4
   TPP + H+ + 4MOP -> CO2 + 3-Methyl-1-hydroxybutyl-TPP  (cytosol_0)
   Genes: Sphingomonas_sp._MAG_02__testmultiplegenomes.RAST.CDS.2837 and Sphingomonas_sp._MAG_02__testmultiplegenomes.RAST.CDS.254

11. L-Isoleucine:2-oxoglutarate aminotransferase (rxn01575_c0), EC 2.6.1.42
   2-Oxoglutarate + L-Isoleucine <-> L-Glutamate + 3MOP  (cytosol_0)
   Genes: Sphingomonas_sp._MAG_02__testmultiplegenomes.RAST.CDS.2960

12. L-Valine:2-oxoglutarate aminotransferase (rxn00903_c0), EC 2.6.1.42, 2.6.1.6
   2-Oxoglutarate + L-Valine <-> L-Glutamate + 3-Methyl-2-oxobutanoate  (cytosol_0)
   Genes: Sphingomonas_sp._MAG_02__testmultiplegenomes.RAST.CDS.2960

13. L-Leucine:2-oxoglutarate aminotransferase (rxn00806_c0), EC 2.6.1.42, 2.6.1.6, 2.6.1.67
   2-Oxoglutarate + L-Leucine <-> L-Glutamate + 4MOP  (cytosol_0)
   Genes: Sphingomonas_sp._MAG_02__testmultiplegenomes.RAST.CDS.2960

14. L-leucine:NAD+ oxidoreductase(deaminating) (rxn00804_c0), EC 1.4.1.9
   H2O + NAD + L-Leucine <-> NADH + NH3 + H+ + 4MOP  (cytosol_0)
   Genes: Sphingomonas_sp._MAG_02__testmultiplegenomes.RAST.CDS.2413

15. L-Valine:NAD+ oxidoreductase(deaminating) (rxn01045_c0), EC 1.4.1.-, 1.4.1.23, 1.4.1.9
   H2O + NAD + L-Valine <-> NADH + NH3 + H+ + 3-Methyl-2-oxobutanoate  (cytosol_0)
   Genes: Sphingomonas_sp._MAG_02__testmultiplegenomes.RAST.CDS.2413

16. (S)-3-Hydroxyisobutyryl-CoA hydro-lyase (rxn02949_c0), EC 4.2.1.17
   H2O + Methacrylyl-CoA <-> (S)-3-Hydroxyisobutyryl-CoA  (cytosol_0)
   Genes: Sphingomonas_sp._MAG_02__testmultiplegenomes.RAST.CDS.2222 or Sphingomonas_sp._MAG_02__testmultiplegenomes.RAST.CDS.787

17. (S)-3-Hydroxyisobutyryl-CoA hydrolase (rxn03433_c0), EC 3.1.2.4
   H2O + (S)-3-Hydroxyisobutyryl-CoA -> CoA + H+ + 3-Hydroxyisobutyrate  (cytosol_0)
   Genes: Sphingomonas_sp._MAG_02__testmultiplegenomes.RAST.CDS.653

18. (2S,3S)-3-Hydroxy-2-methylbutanoyl-CoA hydro-liase (rxn02934_c0), EC 4.2.1.17
   2-methyl-3-hydroxy-butyryl-CoA <-> H2O + Tiglyl-CoA  (cytosol_0)
   Genes: Sphingomonas_sp._MAG_02__testmultiplegenomes.RAST.CDS.2222 or Sphingomonas_sp._MAG_02__testmultiplegenomes.RAST.CDS.787

19. 3-Methylbutanoyl-CoA:(acceptor) 2,3-oxidoreductase (rxn02866_c0), EC 1.3.8.4, 1.3.99.10, 1.3.99.3
   FADH2 + Dimethylacryloyl-CoA -> FAD + H+ + Isovaleryl-CoA  (cytosol_0)
   Genes: Sphingomonas_sp._MAG_02__testmultiplegenomes.RAST.CDS.3103

20. 3-Methylcrotonoyl-CoA:carbon-dioxide ligase (ADP-forming) (rxn02889_c0), EC 6.4.1.4
   ATP + H2CO3 + Dimethylacryloyl-CoA -> ADP + Phosphate + H+ + 3-Methylglutaconyl-CoA  (cytosol_0)
   Genes: Sphingomonas_sp._MAG_02__testmultiplegenomes.RAST.CDS.3101 or Sphingomonas_sp._MAG_02__testmultiplegenomes.RAST.CDS.3102